metacyc:photorespiration in Escherichia coli K-12
Subsystem of Escherichia coli str. K-12 substr. MG1655 (brsynth/rpExtractSink), a genome-scale metabolic model of Escherichia coli K-12. It holds 3 reactions and 4 genes.
The model file names no subsystems; reactions are grouped by the subsystem or pathway that their identifiers have in BiGG, VMH, KEGG or MetaCyc, so a group may be only a fragment of its pathway.

- H(+) + NADH + 3-hydroxypyruvate -> D-glycerate + NAD(+) in the cytoplasm. R5B628301 (EC 1.1.1.26, 1.1.1.29, 1.1.1.81), encoded by GHRA_ECOLI or GHRB_ECOLI. Rhea 17905, 17906; KEGG R01388; MetaNetX MNXR100325.
- D-glycerate + ATP -> H(+) + 3-phospho-D-glycerate + ADP in the cytoplasm. R4ED37718 (EC 2.7.1.31), encoded by GLXK2_ECOLI. Rhea 23516, 23517; KEGG R01514; MetaNetX MNXR100328.
- H2O + 2-phosphoglycolate -> glycolate + phosphate in the cytoplasm. RCF6F5C84 (EC 3.1.3.18), encoded by GPH_ECOLI. Rhea 14369, 14370; KEGG R01334; MetaNetX MNXR102543.

Genes: GLXK2_ECOLI, GHRA_ECOLI, GHRB_ECOLI, GPH_ECOLI